AGORA2 Escherichia coli DEC15B: Pyruvate metabolism
Organism: Escherichia coli DEC15B
36 reactions and 73 genes.

1. S-(2-Hydroxyacyl)glutathione hydrolase (2HAGH)
   H2O + S-(2-Hydroxyacyl)glutathione ⇌ 2-Hydroxy carboxylate + Reduced glutathione  (cytosol)
   Genes: WP_000286489.1

2. Lactoylglutathione Lyase (LGTHL), EC 4.4.1.5
   Reduced glutathione + methylglyoxal → (R)-S-lactoylglutathionate(1-)  (cytosol)
   Genes: WP_001237796.1 or BE29_RS15760

3. Hydroxyacylglutathione Hydrolase (GLYOX), EC 3.1.2.6
   H2O + (R)-S-lactoylglutathionate(1-) → Reduced glutathione + H+ + D-lactate  (cytosol)
   Genes: (BE29_RS23530 or WP_001052710.1) or WP_000286489.1

4. D-Lactate dehydrogenase irreversible (D_LACD), EC 1.1.2.4, 1.1.2.5
   2 Ferricytochrome c + D-lactate → 2 Ferrocytochrome C + 2 H+ + Pyruvate  (cytosol)
   Genes: WP_000097369.1 or BE29_RS12735 or BE29_RS17205

5. 2-aceto-2-hydroxybutanoate synthase (ACHBS), EC 2.2.1.6
   2-Oxobutanoate + H+ + Pyruvate → (S)-2-Aceto-2-hydroxybutanoate + CO2  (cytosol)
   Genes: WP_000754468.1 or WP_000168480.1 or WP_001387298.1

6. 4-hydroxy-2-oxohexanoate pyruvate-lyase (propanal-forming) (HOHPL)
   Propanal + Pyruvate ⇌ 4-Hydroxy-2-oxohexanoate  (cytosol)
   Genes: BE29_RS22915 or WP_001013499.1

7. D-Lactate Dehydrogenase (LDH_D), EC 1.1.1.28
   D-lactate + NAD+ ⇌ H+ + NADH + Pyruvate  (cytosol)
   Genes: (BE29_RS17205 or BE29_RS12735 or WP_000097369.1) or (BE29_RS17205 or BE29_RS12735 or WP_000097369.1)

8. pyruvate formate lyase (PFL), EC 2.3.1.54
   CoA + Pyruvate → Acetyl-CoA + Formate  (cytosol)
   Genes: (BE29_RS27510 or BE29_RS07780 or BE29_RS20745 or BE29_RS03125) or (BE29_RS03120 or BE29_RS20740 or BE29_RS20165)

9. acetaldehyde dehydrogenase (acetylating) (ACALD), EC 1.2.1.10
   Acetaldehyde + CoA + NAD+ ⇌ Acetyl-CoA + H+ + NADH  (cytosol)
   Genes: BE29_RS17750 or WP_000044314.1 or BE29_RS11345

10. Acetyl-CoA:carbon-dioxide ligase (ADP-forming) (ACCOACL), EC 6.4.1.2
   Acetyl-CoA + Carboxybiotin-carboxyl-carrier protein → Holocarboxylase (biotin covalent bound to Lys residue of apoC) + Malonyl-CoA  (cytosol)
   Genes: BE29_RS23705 and BE29_RS11895

11. Pyruvate-flavodoxin oxidoreductase (EC 1.2.7.-) (POR4), EC 1.2.7.1
   Acetyl-CoA + CO2 + Reduced ferredoxin ⇌ CoA + Oxidized ferredoxin + H+ + Pyruvate  (cytosol)
   Genes: BE29_RS17215

12. pyruvate oxidase (POX), EC 1.2.2.2
   H2O + Pyruvate + Ubiquinone-8 → Acetate + CO2 + Ubiquinol-8  (cytosol)
   Genes: BE29_RS20315

13. acetate kinase (ACKr), EC 2.7.2.1
   Acetate + ATP ⇌ Acetyl phosphate + ADP  (cytosol)
   Genes: (BE29_RS07775 or WP_000095697.1 or BE29_RS11995) or (WP_001297162.1 or BE29_RS07775)

14. acylphosphatase (2) (ACYP_2), EC 3.6.1.7
   Acetyl phosphate + H2O → Acetate + H+ + phosphate  (cytosol)
   Genes: BE29_RS19830

15. Pyrophosphate:acetate phosphotransferase (PPIACPT)
   Acetate + Diphosphate → Acetyl phosphate + phosphate  (cytosol)
   Genes: WP_000661649.1 or BE29_RS23080 or BE29_RS22110 or WP_000855388.1

16. phosphotransacetylase (PTAr), EC 2.3.1.8
   Acetyl-CoA + phosphate ⇌ Acetyl phosphate + CoA  (cytosol)
   Genes: WP_000086722.1 or BE29_RS11990

17. pyruvate oxidase (PYROX), EC 1.2.3.3
   H+ + O2 + phosphate + Pyruvate → Acetyl phosphate + CO2 + Hydrogen peroxide  (cytosol)
   Genes: WP_000815362.1

18. Formate-hydrogen lyase (FHL), EC 1.2.1.2, 1.12.1.2
   Formate + H+ → CO2 + Hydrogen  (cytosol)

19. D-lactate dehydrogenase (LDH_D2), EC 1.1.2.4
   D-lactate + Ubiquinone-8 → Pyruvate + Ubiquinol-8  (cytosol)
   Genes: BE29_RS12735 or BE29_RS17205 or WP_000097369.1

20. L-Citramalyl-CoA hydro-lyase (3SCITMCOAHL)
   (3S)-citramalyl-CoA(5-) ⇌ H2O + itaconyl-CoA(5-)  (cytosol)
   Genes: BE29_RS04650

21. aldehyde dehydrogenase (aminoacetaldehyde, nad[c]) (AACGLYDH), EC 1.2.1.3
   Aminoacetaldehyde + H2O + NAD+ ⇌ Glycine + 2 H+ + NADH  (cytosol)
   Genes: WP_000153502.1 or WP_000115970.1 or WP_000183978.1 or WP_000138620.1 or WP_001075715.1

22. (R)-Acetoin racemase (ACTNR)
   (R)-Acetoin ⇌ (S)-Acetoin  (cytosol)
   Genes: BE29_RS06530 or WP_000816280.1

23. 2-Oxogluterate synthase (AKGS), EC 1.2.4.2, 1.8.1.4, 2.3.1.61
   CO2 + NADH + Succinyl-CoA → 2-Oxoglutarate + CoA + NAD+  (cytosol)
   Genes: BE29_RS21240 or BE29_RS21235

24. alcohol dehydrogenase (glycerol) (ALCD19), EC 1.1.1.1
   D-Glyceraldehyde + H+ + NADH ⇌ Glycerol + NAD+  (cytosol)
   Genes: (BE29_RS16745 or WP_001443420.1 or BE29_RS05495 or BE29_RS01510 or BE29_RS17750 or BE29_RS23045 or WP_000737352.1) or WP_001058807.1

25. Alcohol Dehydrogenase (L-Lactaldehyde) (ALCD22_L), EC 1.1.1.21, 1.1.1.6
   (S)-lactaldehyde + NAD+ → H+ + methylglyoxal + NADH  (cytosol)
   Genes: WP_001058807.1

26. Lactaldehyde Dehydrogenase (LCADi), EC 1.2.1.22
   H2O + (S)-lactaldehyde + NAD+ → 2 H+ + L-lactate + NADH  (cytosol)
   Genes: BE29_RS05500 or BE29_RS17055

27. S lactate acetaldehyde lyase formate forming (LACL)
   L-lactate → Acetaldehyde + Formate  (cytosol)
   Genes: BE29_RS00940

28. L-Lactate dehydrogenase, irreversible (L_LACD)
   2 Ferricytochrome c + L-lactate → 2 Ferrocytochrome C + 2 H+ + Pyruvate  (cytosol)
   Genes: BE29_RS05415

29. L-Lactate dehydrogenase (ubiquinone) (L_LACD2), EC 1.1.2.3
   L-lactate + Ubiquinone-8 → Pyruvate + Ubiquinol-8  (cytosol)
   Genes: BE29_RS05415

30. L-Lactate dehydrogenase (menaquinone) (L_LACD3), EC 1.1.2.3
   L-lactate + Menaquinone 8 → Menaquinol 8 + Pyruvate  (cytosol)
   Genes: BE29_RS05415

31. Lactaldehyde reductase (glycolaldehyde) (LCAR2)
   glycolaldehyde + H+ + NADH ⇌ 1,2-Ethanediol + NAD+  (cytosol)
   Genes: WP_000013588.1 or BE29_RS09805

32. Malic Enzyme (NADP) (ME2), EC 1.1.1.40
   L-malate + NADP+ → CO2 + NADPH + Pyruvate  (cytosol)
   Genes: WP_000342642.1 or BE29_RS11305

33. Dihydroxyacetone phosphotransferase (DHAPT), EC 2.7.1.121
   glycerone + Phosphoenolpyruvate → Dihydroxyacetone phosphate + Pyruvate  (cytosol)
   Genes: BE29_RS17955 or BE29_RS17955 or BE29_RS17955 or BE29_RS17950 or BE29_RS17955 or BE29_RS17945

34. Methylglyoxal Synthase (MGSA), EC 4.2.3.3
   Dihydroxyacetone phosphate → methylglyoxal + phosphate  (cytosol)
   Genes: BE29_RS19860 or WP_000424181.1

35. phosphoenolpyruvate carboxylase (PPC), EC 4.1.1.31
   CO2 + H2O + Phosphoenolpyruvate → H+ + Oxaloacetate + phosphate  (cytosol)
   Genes: WP_001005579.1 or BE29_RS03100

36. Pyrophosphate:oxaloacetate carboxy-lyase (transphosphorylating) (PPIOAACL)
   Oxaloacetate + Diphosphate → CO2 + Phosphoenolpyruvate + phosphate  (cytosol)
   Genes: BE29_RS09195 or WP_000122063.1